Reactions with no subsystem in an organism or community that the file does not name (part 34 of 64)
Subsystem of carveme_com (YunliEricHsieh/IMIC), a genome-scale metabolic model of an organism or community that the file does not name. It holds 20797 reactions and 10497 genes.

reaction | equation | compartment | EC | gene rule | PMID
MNXR162386_c13 | H2O + MNXM1094062 → MNXM9 + MNXM737787 | cytosol_13 | - | HLV40_RS11605 | -
MNXR104599_c13 | MNXM353 + MNXM1094062 → MNXM737787 + MNXM1334 | cytosol_13 | - | HLV40_RS10490 | -
MNXR95160_c13_r | MNXM268 + MNXM20 → MNXM263 + MNXM741173 | cytosol_13 | - | none (spontaneous) | -
MNXR105000_c13 | MNXM741173 + MNXM153 → MNXM20 + MNXM76 | cytosol_13 | - | HLV40_RS04375 | -
MNXR149850_c13_r | MNXM20 + MNXM696 → MNXM1 + MNXM741173 + MNXM737312 | cytosol_13 | - | HLV40_RS05510 | -
MNXR146103_c13 | MNXM8 + MNXM737312 → MNXM10 + MNXM13 + MNXM153 | cytosol_13 | - | HLV40_RS10705 | -
MNXR95923_c13 | MNXM741173 + MNXM276 → MNXM20 + MNXM738804 | cytosol_13 | - | HLV40_RS08690 | -
MNXR102169_c13_r | MNXM759 + MNXM20 → MNXM741173 + MNXM1514 | cytosol_13 | - | HLV40_RS10300 | -
MNXR137140_c13_r | MNXM29 + MNXM741173 → H2O + MNXM8667 | cytosol_13 | - | HLV40_RS02050 | -
MNXR137140_c13 | H2O + MNXM8667 → MNXM29 + MNXM741173 | cytosol_13 | - | HLV40_RS02550 | -
MNXR154653_c13_r | MNXM29 + MNXM37 → H2O + MNXM1093059 | cytosol_13 | - | HLV40_RS07695 | -
MNXR154653_c13 | H2O + MNXM1093059 → MNXM29 + MNXM37 | cytosol_13 | - | HLV40_RS07695 | -
MNXR188117_c13_r | MNXM29 + H2O + MNXM1102150 → MNXM1103936 + MNXM737787 | cytosol_13 | - | HLV40_RS11145 or HLV40_RS11150 | -
MNXR95843_c13 | MNXM337 + MNXM37 → MNXM1 + MNXM23 + MNXM741173 + MNXM188 | cytosol_13 | - | none (spontaneous) | -
MNXR97074_c13_r | MNXM741173 + MNXM361 → MNXM1 + MNXM840 + MNXM20 | cytosol_13 | - | HLV40_RS08715 | -
MNXR100288_c13_r | MNXM741173 → MNXM331 | cytosol_13 | - | HLV40_RS09000 or HLV40_RS08500 | -
MNXR100288_c13 | MNXM331 → MNXM741173 | cytosol_13 | - | HLV40_RS05905 and HLV40_RS05910 | -
MNXR96230_c13_r | MNXM741173 + MNXM732866 → MNXM20 + MNXM199 | cytosol_13 | - | HLV40_RS03505 | -
MNXR146662_c13 | MNXM3 + MNXM331 + MNXM732162 → MNXM1 + MNXM40333 + MNXM9 + MNXM741611 | cytosol_13 | - | HLV40_RS03935 or HLV40_RS13870 | -
MNXR101937_c13_r | MNXM40333 + MNXM394 → MNXM3 + MNXM152 | cytosol_13 | - | HLV40_RS02010 or HLV40_RS12330 | -
MNXR97092_c13 | MNXM2902 + MNXM3 → MNXM1 + MNXM40333 + MNXM737414 | cytosol_13 | - | HLV40_RS09850 or HLV40_RS12915 | -
MNXR96118_c13_r | MNXM40333 + MNXM344 → MNXM3 + MNXM436 | cytosol_13 | - | HLV40_RS02010 or HLV40_RS12330 | -
MNXR97093_c13 | MNXM3 + MNXM4940 → MNXM1 + MNXM40333 + MNXM90512 | cytosol_13 | - | HLV40_RS09850 | -
MNXR101939_c13_r | MNXM40333 + MNXM360 → MNXM3 + MNXM411 | cytosol_13 | - | HLV40_RS12330 | -
MNXR97094_c13 | MNXM3132 + MNXM3 → MNXM1 + MNXM40333 + MNXM731668 | cytosol_13 | - | HLV40_RS09850 | -
MNXR101940_c13_r | MNXM40333 + MNXM286 → MNXM3 + MNXM735047 | cytosol_13 | - | - | -
MNXR97097_c13 | MNXM3 + MNXM3774 → MNXM1 + MNXM40333 + MNXM90510 | cytosol_13 | - | HLV40_RS09850 | -
MNXR189751_c13_r | MNXM40333 + MNXM1103428 → MNXM3 + MNXM1104559 | cytosol_13 | - | HLV40_RS08940 | -
MNXR97098_c13 | MNXM4217 + MNXM3 → MNXM1 + MNXM40333 + MNXM737489 | cytosol_13 | - | HLV40_RS14060 | -
MNXR191159_c13_r | MNXM40333 + MNXM1108073 → MNXM3 + MNXM727604 | cytosol_13 | - | HLV40_RS05425 or HLV40_RS08240 | -
MNXR97100_c13 | MNXM3775 + MNXM3 → MNXM1 + MNXM40333 + MNXM90511 | cytosol_13 | - | HLV40_RS08885 or HLV40_RS15775 | -
MNXR162300_c13_r | 47 MNXM40333 + MNXM1094021 → 47 MNXM3 + MNXM332 | cytosol_13 | - | HLV40_RS01825 | -
MNXR162300_c13 | 47 MNXM3 + MNXM332 → 47 MNXM40333 + MNXM1094021 | cytosol_13 | - | HLV40_RS01825 | -
MNXR188974_c13_r | MNXM40333 + MNXM1102128 → MNXM3 + MNXM1104823 | cytosol_13 | - | HLV40_RS02945 | -
MNXR97213_c13 | MNXM3 + MNXM1627 → MNXM1 + MNXM40333 + MNXM90136 | cytosol_13 | - | HLV40_RS04105 or HLV40_RS05770 | -
MNXR105160_c13_r | MNXM40333 + MNXM572 → MNXM3 + MNXM234 | cytosol_13 | - | HLV40_RS15610 | -
MNXR105160_c13 | MNXM3 + MNXM234 → MNXM40333 + MNXM572 | cytosol_13 | - | HLV40_RS03470 | -
MNXR101938_c13 | MNXM3 + MNXM572 → MNXM40333 + MNXM452 | cytosol_13 | - | HLV40_RS02010 or HLV40_RS12330 | -
MNXR153326_c13 | MNXM3 + MNXM736654 → MNXM40333 + MNXM436 | cytosol_13 | - | HLV40_RS10790 or HLV40_RS10795 or HLV40_RS13985 | -
MNXR97361_c13 | MNXM3 + MNXM460 → MNXM1 + MNXM40333 + MNXM77 | cytosol_13 | - | - | -
MNXR103400_c13 | MNXM599 + MNXM77 → 2 H2O + MNXM9 + MNXM555 | cytosol_13 | - | HLV40_RS11745 | -
MNXR146573_c13 | MNXM77 → MNXM739945 | cytosol_13 | - | HLV40_RS13120 | -
MNXR153517_c13_r | MNXM739945 + MNXM77 → MNXM1106095 | cytosol_13 | - | - | -
MNXR153517_c13 | MNXM1106095 → MNXM739945 + MNXM77 | cytosol_13 | - | - | -
MNXR146531_c13_r | MNXM739945 + MNXM77 → MNXM1103932 | cytosol_13 | - | HLV40_RS04430 | -
MNXR146531_c13 | MNXM1103932 → MNXM739945 + MNXM77 | cytosol_13 | - | HLV40_RS05625 | -
MNXR104868_c13_r | MNXM739945 + MNXM733314 → MNXM1104056 + MNXM186 | cytosol_13 | - | HLV40_RS01830 | -
MNXR189820_c13_r | MNXM1104056 → MNXM1103205 | cytosol_13 | - | HLV40_RS10705 | -
MNXR146555_c13 | MNXM258 + MNXM186 → MNXM1107898 + MNXM739945 | cytosol_13 | - | HLV40_RS01830 | -
MNXR145952_c13 | MNXM3 + MNXM1107898 → MNXM1 + MNXM40333 + MNXM1106095 | cytosol_13 | - | HLV40_RS10440 | -
MNXR173115_c13 | MNXM1107898 + MNXM1101474 → MNXM1 + MNXM1106095 + MNXM1102128 | cytosol_13 | - | HLV40_RS05610 or HLV40_RS12890 | -
MNXR146336_c13 | MNXM741333 + MNXM1102128 → H2O + MNXM729075 + MNXM572 | cytosol_13 | - | HLV40_RS04455 or HLV40_RS10450 | -
MNXR191976_c13_r | MNXM1107898 → MNXM1105856 | cytosol_13 | - | HLV40_RS14310 | -
MNXR191976_c13 | MNXM1105856 → MNXM1107898 | cytosol_13 | - | HLV40_RS08390 | -
MNXR191977_c13_r | MNXM1107898 → MNXM1105857 | cytosol_13 | - | HLV40_RS16175 | -
MNXR191977_c13 | MNXM1105857 → MNXM1107898 | cytosol_13 | - | HLV40_RS16175 | -
MNXR191975_c13_r | MNXM1107898 → MNXM1105858 | cytosol_13 | - | HLV40_RS04490 | -
MNXR191975_c13 | MNXM1105858 → MNXM1107898 | cytosol_13 | - | HLV40_RS04490 | -
MNXR145972_c13_r | MNXM1107898 → MNXM1105855 | cytosol_13 | - | HLV40_RS04635 | -
MNXR145972_c13 | MNXM1105855 → MNXM1107898 | cytosol_13 | - | HLV40_RS10205 | -
MNXR146501_c13_r | MNXM1107898 + MNXM258 → MNXM739945 + MNXM733314 | cytosol_13 | - | none (spontaneous) | -
MNXR146555_c13_r | MNXM1107898 + MNXM739945 → MNXM258 + MNXM186 | cytosol_13 | - | HLV40_RS08560 | -
MNXR104083_c13_r | MNXM186 → MNXM145 | cytosol_13 | - | - | -
MNXR189850_c13_r | MNXM145 → MNXM1104056 | cytosol_13 | - | HLV40_RS05635 or HLV40_RS11530 or HLV40_RS12555 | -
MNXR97842_c13 | H2O + MNXM8 + MNXM258 → 2 MNXM1 + MNXM10 + MNXM1407 | cytosol_13 | - | HLV40_RS15605 | -
MNXR146784_c13_r | MNXM258 + MNXM77 → MNXM507505 | cytosol_13 | - | none (spontaneous) | -
MNXR146784_c13 | MNXM507505 → MNXM258 + MNXM77 | cytosol_13 | - | HLV40_RS02245 or HLV40_RS07850 | -
MNXR191073_c13_r | MNXM435 + MNXM77 → MNXM1104787 | cytosol_13 | - | HLV40_RS09035 or HLV40_RS14375 | -
MNXR191073_c13 | MNXM1104787 → MNXM435 + MNXM77 | cytosol_13 | - | HLV40_RS09035 or HLV40_RS14375 | -
MNXR100310_c13 | H2O + MNXM8 + MNXM435 → 2 MNXM1 + MNXM10 + MNXM732052 | cytosol_13 | - | HLV40_RS09000 or HLV40_RS08500 | -
MNXR153527_c13_r | MNXM732880 + MNXM77 → MNXM731750 | cytosol_13 | - | - | -
MNXR153527_c13 | MNXM731750 → MNXM732880 + MNXM77 | cytosol_13 | - | HLV40_RS04615 | -
MNXR101018_c13 | H2O + MNXM8 + MNXM732880 → 2 MNXM1 + MNXM10 + MNXM731835 | cytosol_13 | - | HLV40_RS02675 or HLV40_RS04575 or HLV40_RS05370 | -
MNXR101095_c13 | 2 MNXM731967 + MNXM731835 → MNXM23 + 2 MNXM5750 | cytosol_13 | - | HLV40_RS03100 or HLV40_RS04325 | -
MNXR101273_c13 | MNXM232 + MNXM731835 → MNXM23 + MNXM191 | cytosol_13 | - | HLV40_RS13875 | -
MNXR101275_c13 | MNXM509 + MNXM731835 → MNXM23 + MNXM223 | cytosol_13 | - | - | -
MNXR147510_c13 | MNXM3 + MNXM1104787 → MNXM1 + MNXM40333 + MNXM1106095 | cytosol_13 | - | HLV40_RS13675 or (HLV40_RS00365 and HLV40_RS13675) or (HLV40_RS00355 and HLV40_RS13675) or (HLV40_RS00365 and HLV40_RS00355 and HLV40_RS13675) | -
MNXR146573_c13_r | MNXM739945 → MNXM77 | cytosol_13 | - | HLV40_RS14035 | -
MNXR191970_c13_r | MNXM1137670 + MNXM1105858 → H2O + MNXM1104316 | cytosol_13 | - | HLV40_RS09590 | -
MNXR192018_c13_r | MNXM1105858 → MNXM1106065 | cytosol_13 | - | - | -
MNXR145632_c13_r | MNXM1106065 + MNXM1104617 → MNXM9 + MNXM1104039 | cytosol_13 | - | - | -
MNXR145650_c13 | H2O + MNXM1105857 → MNXM9 + MNXM1105842 | cytosol_13 | - | HLV40_RS13675 or (HLV40_RS00355 and HLV40_RS13675) | -
MNXR159542_c13 | MNXM1105842 → MNXM1137670 | cytosol_13 | - | HLV40_RS01060 | -
MNXR134274_c13_r | MNXM1137670 → MNXM1105026 | cytosol_13 | - | HLV40_RS00355 and HLV40_RS13675 | -
MNXR134274_c13 | MNXM1105026 → MNXM1137670 | cytosol_13 | - | HLV40_RS00355 and HLV40_RS13675 | -
MNXR159542_c13_r | MNXM1137670 → MNXM1105842 | cytosol_13 | - | HLV40_RS10150 or (HLV40_RS03990 and HLV40_RS03980) | -
MNXR107082_c13_r | MNXM1105026 → MNXM1105027 | cytosol_13 | - | none (spontaneous) | -
MNXR107082_c13 | MNXM1105027 → MNXM1105026 | cytosol_13 | - | none (spontaneous) | -
MNXR145703_c13_r | MNXM1105857 → MNXM1106057 | cytosol_13 | - | HLV40_RS05780 | -
MNXR145703_c13 | MNXM1106057 → MNXM1105857 | cytosol_13 | - | HLV40_RS07900 or HLV40_RS08815 | -
MNXR191107_c13_r | MNXM1105856 → MNXM1105858 | cytosol_13 | - | HLV40_RS16140 | -
MNXR151238_c13 | MNXM3 + MNXM731178 → MNXM1 + MNXM40333 + MNXM732594 | cytosol_13 | - | - | -
MNXR146101_c13_r | MNXM732594 → MNXM1108138 | cytosol_13 | - | HLV40_RS02305 | -
MNXR153621_c13 | MNXM3 + MNXM1091982 → MNXM40333 + MNXM9 + MNXM511 | cytosol_13 | - | - | -
MNXR100611_c13 | MNXM3 + MNXM962 → MNXM1 + MNXM40333 + MNXM960 | cytosol_13 | - | HLV40_RS02415 | -
MNXR145237_c13 | MNXM3 + MNXM728662 → MNXM1 + MNXM728294 + MNXM727068 | cytosol_13 | - | HLV40_RS09040 | -
MNXR191997_c13 | MNXM3 + MNXM729972 → MNXM1 + MNXM40333 + MNXM1103415 | cytosol_13 | - | - | -
MNXR188460_c13 | MNXM1103415 → MNXM737603 | cytosol_13 | - | - | -
MNXR188460_c13_r | MNXM737603 → MNXM1103415 | cytosol_13 | - | none (spontaneous) | -
MNXR101882_c13 | MNXM8 + MNXM3 → MNXM1 + MNXM40333 + MNXM5 | cytosol_13 | - | HLV40_RS03500 or HLV40_RS15945 | -
MNXR190938_c13 | H2O + MNXM3 + MNXM37 + MNXM1103300 → MNXM1 + MNXM8 + MNXM11 + MNXM728294 + MNXM741173 | cytosol_13 | - | HLV40_RS02465 | -
MNXR152953_c13 | H2O + MNXM8 + MNXM730614 → 2 MNXM1 + MNXM10 + MNXM3382 | cytosol_13 | - | HLV40_RS05285 or HLV40_RS11030 | -
MNXR142626_c13 | H2O + MNXM8 + MNXM1105983 → 3 MNXM1 + MNXM10 + MNXM1104391 + 2 MNXM39 | cytosol_13 | - | HLV40_RS09905 or HLV40_RS12845 | -
MNXR96237_c13 | H2O + MNXM8 + MNXM457 → 2 MNXM1 + MNXM289 + MNXM10 | cytosol_13 | - | HLV40_RS04275 | -
MNXR168728_c13 | MNXM289 + H2O + MNXM735438 → MNXM732620 + MNXM736417 + MNXM464 | cytosol_13 | - | - | -
MNXR103365_c13 | 2 MNXM732620 + MNXM548 → 2 H2O + MNXM729302 + 0.5 MNXM735438 + MNXM311 | cytosol_13 | - | HLV40_RS11235 or HLV40_RS16165 | -
MNXR190547_c13 | MNXM735438 + 2 MNXM1104531 → 2 H2O + 2 MNXM1104781 | cytosol_13 | - | HLV40_RS06425 and HLV40_RS06435 and HLV40_RS12135 | -
MNXR189351_c13 | H2O + MNXM1104781 → MNXM1105906 | cytosol_13 | - | HLV40_RS15605 | -
MNXR190062_c13 | H2O + MNXM1105906 → MNXM1 + MNXM727276 + MNXM1105921 | cytosol_13 | - | HLV40_RS02080 | -
MNXR100553_c13 | MNXM8 + MNXM1105921 → MNXM1 + MNXM10 + MNXM1105058 | cytosol_13 | - | HLV40_RS01870 | -
MNXR153536_c13 | MNXM735438 + MNXM1107623 + MNXM73204 → MNXM1 + H2O + MNXM1105927 + MNXM726339 + MNXM730614 | cytosol_13 | - | HLV40_RS12290 | -
MNXR145006_c13 | H2O + MNXM735438 + MNXM731265 → MNXM729302 + MNXM732620 + MNXM1378 | cytosol_13 | - | HLV40_RS11070 or HLV40_RS11075 | -
MNXR146538_c13 | MNXM732620 + MNXM741334 → 2 H2O + MNXM729076 | cytosol_13 | - | - | -
MNXR107370_c13 | MNXM684 + MNXM735438 → MNXM1 + MNXM732620 + MNXM748 | cytosol_13 | - | HLV40_RS13240 | -
MNXR159783_c13 | MNXM735438 + MNXM218 + MNXM1107623 → 6 MNXM1 + MNXM75 + MNXM1105927 + MNXM107 | cytosol_13 | - | HLV40_RS03695 or HLV40_RS06530 | -
MNXR192003_c13 | MNXM738702 + 2 MNXM735438 + 2 MNXM1107902 → MNXM1 + MNXM5 + 2 MNXM732398 | cytosol_13 | - | HLV40_RS03150 | -
MNXR102438_c13 | MNXM735438 + MNXM454 → MNXM732620 + MNXM161 | cytosol_13 | - | - | -
MNXR102461_c13 | H2O + MNXM735438 + MNXM660 → MNXM729302 + MNXM732620 + MNXM473 | cytosol_13 | - | HLV40_RS13265 | -
MNXR103355_c13 | H2O + MNXM735438 + MNXM366 → MNXM729302 + MNXM732620 + MNXM161 | cytosol_13 | - | HLV40_RS06840 | -
MNXR104272_c13 | H2O + MNXM735438 + MNXM300 → MNXM29 + MNXM732620 + MNXM736417 | cytosol_13 | - | - | -
MNXR106606_c13 | H2O + 2 MNXM736417 → MNXM1 + MNXM729800 + MNXM39 | cytosol_13 | - | none (spontaneous) | -
MNXR146729_c13 | 2 H2O + MNXM735438 + MNXM1105965 → MNXM13 + MNXM738834 + MNXM732620 | cytosol_13 | - | HLV40_RS06545 | -
MNXR95769_c13 | H2O + MNXM738834 → MNXM1 + MNXM584 | cytosol_13 | - | HLV40_RS02940 or (HLV40_RS02945 and HLV40_RS02940) | -
MNXR146721_c13 | H2O + MNXM735438 + MNXM1105965 → MNXM1 + MNXM732620 + MNXM1137 | cytosol_13 | - | HLV40_RS09900 | -
MNXR100652_c13 | H2O + MNXM1137 → MNXM1805 | cytosol_13 | - | - | -
MNXR100652_c13_r | MNXM1805 → H2O + MNXM1137 | cytosol_13 | - | HLV40_RS09040 | -
MNXR96697_c13 | MNXM8 + MNXM90 → MNXM1 + MNXM10 + MNXM457 | cytosol_13 | - | HLV40_RS14715 | -
MNXR96812_c13 | MNXM8 + MNXM880 → MNXM1 + MNXM10 + MNXM858 | cytosol_13 | - | HLV40_RS04370 | -
MNXR96813_c13 | H2O + MNXM8 + MNXM858 → 2 MNXM1 + MNXM10 + MNXM573 | cytosol_13 | - | HLV40_RS08105 | -
MNXR155356_c13 | MNXM8 + MNXM1105737 → MNXM1 + MNXM10 + MNXM1092867 | cytosol_13 | - | HLV40_RS16595 | -
MNXR153727_c13 | MNXM8 + MNXM636 → MNXM1 + MNXM10 + MNXM728349 | cytosol_13 | - | - | -
MNXR100060_c13 | H2O + MNXM8 + MNXM734590 → 2 MNXM1 + MNXM10 + MNXM222 | cytosol_13 | - | HLV40_RS07670 | -
MNXR100340_c13 | MNXM509 + MNXM222 → MNXM223 + MNXM69 | cytosol_13 | - | HLV40_RS07695 | -
MNXR157533_c13 | MNXM8 + MNXM1093004 → MNXM216 + MNXM1093002 | cytosol_13 | - | HLV40_RS11035 | -
MNXR157537_c13 | H2O + MNXM1093002 → MNXM1 + MNXM1104545 + MNXM1093004 | cytosol_13 | - | - | -
MNXR152012_c13 | H2O + MNXM1104545 → 2 MNXM1 + MNXM728294 + MNXM1104056 | cytosol_13 | - | HLV40_RS12700 and HLV40_RS12705 | -
MNXR101977_c13 | H2O + MNXM216 → MNXM729302 + MNXM274 | cytosol_13 | - | HLV40_RS01990 | -
MNXR189650_c13 | MNXM8 + MNXM1105912 → MNXM1 + MNXM10 + MNXM1103802 | cytosol_13 | - | HLV40_RS15605 | -
MNXR158014_c13 | MNXM8 + MNXM1091847 → MNXM1 + MNXM10 + MNXM1091919 | cytosol_13 | - | HLV40_RS15605 | -
MNXR158015_c13 | MNXM8 + MNXM1091799 → MNXM1 + MNXM10 + MNXM1091888 | cytosol_13 | - | HLV40_RS15605 | -
MNXR158016_c13 | MNXM8 + MNXM1091845 → MNXM1 + MNXM10 + MNXM1091917 | cytosol_13 | - | HLV40_RS15605 | -
MNXR158017_c13 | MNXM8 + MNXM1091778 → MNXM1 + MNXM10 + MNXM1091872 | cytosol_13 | - | HLV40_RS15605 | -
MNXR158018_c13 | MNXM8 + MNXM1091822 → MNXM1 + MNXM10 + MNXM1091902 | cytosol_13 | - | HLV40_RS15605 | -
MNXR158019_c13 | MNXM8 + MNXM1091801 → MNXM1 + MNXM10 + MNXM1091890 | cytosol_13 | - | HLV40_RS15605 | -
MNXR158020_c13 | MNXM8 + MNXM1091773 → MNXM1 + MNXM10 + MNXM1091869 | cytosol_13 | - | HLV40_RS15605 | -
MNXR158021_c13 | MNXM8 + MNXM1091835 → MNXM1 + MNXM10 + MNXM1091910 | cytosol_13 | - | HLV40_RS15605 | -
MNXR158022_c13 | MNXM8 + MNXM1091800 → MNXM1 + MNXM10 + MNXM1091889 | cytosol_13 | - | HLV40_RS15605 | -
MNXR158023_c13 | MNXM8 + MNXM1091806 → MNXM1 + MNXM10 + MNXM1091892 | cytosol_13 | - | HLV40_RS15605 | -
MNXR188200_c13 | MNXM8 + MNXM1104721 → MNXM1 + MNXM10 + MNXM1104699 | cytosol_13 | - | HLV40_RS15605 | -
MNXR158024_c13 | MNXM8 + MNXM1091795 → MNXM1 + MNXM10 + MNXM1091884 | cytosol_13 | - | HLV40_RS15605 | -
MNXR158025_c13 | MNXM8 + MNXM1091791 → MNXM1 + MNXM10 + MNXM1091880 | cytosol_13 | - | HLV40_RS15605 | -
MNXR158027_c13 | MNXM8 + MNXM1091781 → MNXM1 + MNXM10 + MNXM1091873 | cytosol_13 | - | HLV40_RS15605 | -
MNXR145162_c13 | MNXM8 + MNXM1104724 → MNXM1 + MNXM10 + MNXM1093448 | cytosol_13 | - | HLV40_RS15605 | -
MNXR192518_c13 | MNXM8 + MNXM1106166 → MNXM1 + MNXM10 + MNXM1104713 | cytosol_13 | - | HLV40_RS09340 | -
MNXR188212_c13 | MNXM8 + MNXM1103315 → MNXM1 + MNXM10 + MNXM1104572 | cytosol_13 | - | - | -
MNXR100698_c13 | MNXM8 + MNXM736064 → 2 MNXM1 + MNXM10 + MNXM848 | cytosol_13 | - | HLV40_RS13135 | -
MNXR145234_c13 | 2 H2O + MNXM8 + MNXM848 → MNXM1 + MNXM10 + MNXM733010 | cytosol_13 | - | HLV40_RS12720 | -
MNXR145262_c13 | H2O + MNXM8 + MNXM732487 → MNXM1 + MNXM10 + MNXM174 | cytosol_13 | - | HLV40_RS01190 or HLV40_RS01035 | -
MNXR189022_c13 | MNXM1104453 + MNXM174 → MNXM11 + MNXM1104385 | cytosol_13 | - | - | -
MNXR188525_c13 | H2O + MNXM1104385 → MNXM9 + MNXM1103769 | cytosol_13 | - | HLV40_RS13170 or HLV40_RS13035 | -
MNXR189024_c13 | H2O + MNXM1103769 → MNXM1108051 + MNXM174 | cytosol_13 | - | HLV40_RS06070 | -
MNXR188253_c13 | H2O + MNXM8 + MNXM1101868 → MNXM1 + MNXM10 + MNXM1104385 | cytosol_13 | - | HLV40_RS03520 or (HLV40_RS02505 and HLV40_RS03520) or (HLV40_RS03520 and HLV40_RS13195) or (HLV40_RS03140 and HLV40_RS03520 and HLV40_RS13195) | -
MNXR100878_c13 | MNXM8 + MNXM741109 → MNXM1 + MNXM10 + MNXM1602 | cytosol_13 | - | HLV40_RS14415 and HLV40_RS14420 | -
MNXR101009_c13 | MNXM8 + MNXM490899 + MNXM909 → MNXM1 + MNXM10 + MNXM1093274 | cytosol_13 | - | HLV40_RS04580 or HLV40_RS05375 or HLV40_RS09930 | -
MNXR191290_c13 | MNXM8 + MNXM90126 → MNXM1 + MNXM10 + MNXM1107898 | cytosol_13 | - | - | -
MNXR101339_c13 | MNXM8 + MNXM1608 → MNXM10 + MNXM23 + MNXM13 | cytosol_13 | - | HLV40_RS08900 | -
MNXR101446_c13 | MNXM8 + MNXM1107192 → MNXM10 + MNXM23 + MNXM13 | cytosol_13 | - | - | -
MNXR145755_c13 | H2O + MNXM8 → 2 MNXM1 + MNXM728294 + MNXM355 | cytosol_13 | - | (HLV40_RS08805 and HLV40_RS08770 and HLV40_RS08755 and HLV40_RS08760 and HLV40_RS08775 and HLV40_RS08780 and HLV40_RS08785 and HLV40_RS08790 and HLV40_RS08795 and HLV40_RS08800) or (HLV40_RS08805 and HLV40_RS08770 and HLV40_RS08755 and HLV40_RS08760 and HLV40_RS08775 and HLV40_RS08780 and HLV40_RS08790 and HLV40_RS08795 and HLV40_RS08800 and HLV40_RS08810) or (HLV40_RS08805 and HLV40_RS08770 and HLV40_RS08755 and HLV40_RS08760 and HLV40_RS08775 and HLV40_RS08780 and HLV40_RS08785 and HLV40_RS08790 and HLV40_RS08795 and HLV40_RS08800 and HLV40_RS08810) or (HLV40_RS08805 and HLV40_RS08750 and HLV40_RS08765 and HLV40_RS08770 and HLV40_RS08755 and HLV40_RS08760 and HLV40_RS08775 and HLV40_RS08780 and HLV40_RS08790 and HLV40_RS08795 and HLV40_RS08800 and HLV40_RS08810) or (HLV40_RS08805 and HLV40_RS08750 and HLV40_RS08765 and HLV40_RS08770 and HLV40_RS08755 and HLV40_RS08760 and HLV40_RS08775 and HLV40_RS08780 and HLV40_RS08785 and HLV40_RS08790 and HLV40_RS08795 and HLV40_RS08800 and HLV40_RS08810) | -
MNXR101969_c13 | H2O + MNXM355 → MNXM729302 + MNXM1108016 | cytosol_13 | - | - | -
MNXR189753_c13 | H2O + MNXM355 → MNXM1 + MNXM1104056 + MNXM216 | cytosol_13 | - | HLV40_RS02865 | -
MNXR101898_c13 | MNXM8 + MNXM738702 → MNXM10 + MNXM5 | cytosol_13 | - | HLV40_RS10735 | -
MNXR102439_c13 | MNXM8 + MNXM759 + MNXM622 → MNXM1 + 2 H2O + MNXM10 + MNXM9 + MNXM13 + MNXM454 | cytosol_13 | - | HLV40_RS03910 or HLV40_RS05180 or HLV40_RS13265 | -
MNXR102527_c13 | MNXM8 + MNXM727604 → MNXM1 + MNXM10 + MNXM541 | cytosol_13 | - | HLV40_RS02420 | -
MNXR123320_c13 | H2O + MNXM541 → MNXM9 + MNXM392 | cytosol_13 | - | HLV40_RS10235 | -
MNXR100692_c13 | MNXM392 → MNXM475 | cytosol_13 | - | HLV40_RS06555 or HLV40_RS10235 | -
MNXR100692_c13_r | MNXM475 → MNXM392 | cytosol_13 | - | HLV40_RS15605 | -
MNXR189856_c13 | MNXM8 + MNXM736685 → MNXM1 + MNXM10 + MNXM1105810 | cytosol_13 | - | HLV40_RS00355 and HLV40_RS13675 | -
MNXR146427_c13 | MNXM8 + MNXM739346 → MNXM1 + MNXM10 + MNXM740871 | cytosol_13 | - | HLV40_RS12720 | -
MNXR146433_c13 | MNXM726711 + MNXM740871 → 3 MNXM1 + MNXM1104857 | cytosol_13 | - | HLV40_RS01570 | -
MNXR146499_c13 | MNXM8 + MNXM2011 → MNXM1 + MNXM10 + MNXM728349 | cytosol_13 | - | HLV40_RS01915 | -
MNXR103402_c13 | MNXM8 + MNXM142 → MNXM1 + MNXM10 + MNXM114087 | cytosol_13 | - | - | -
MNXR95709_c13_r | MNXM8 + MNXM89612 → MNXM1 + MNXM10 + MNXM435 | cytosol_13 | - | HLV40_RS02425 or HLV40_RS04575 | -
MNXR99876_c13_r | MNXM8 + MNXM66 → MNXM1 + MNXM10 + MNXM77 | cytosol_13 | - | HLV40_RS10200 | -
MNXR95713_c13_r | MNXM90191 + MNXM8 → MNXM1 + MNXM10 + MNXM909 | cytosol_13 | - | HLV40_RS04325 | -
MNXR153054_c13 | H2O + MNXM3 → MNXM1 + MNXM40333 + MNXM9 | cytosol_13 | - | HLV40_RS08530 or HLV40_RS11430 or HLV40_RS11475 or HLV40_RS12035 or HLV40_RS14675 or (HLV40_RS04745 and HLV40_RS12030 and HLV40_RS12035) | -
MNXR145807_c13 | H2O + MNXM3 → MNXM1 + MNXM11 + MNXM728294 | cytosol_13 | - | HLV40_RS00320 or HLV40_RS03960 or HLV40_RS04175 | -
MNXR191159_c13 | MNXM3 + MNXM727604 → MNXM40333 + MNXM1108073 | cytosol_13 | - | HLV40_RS04635 | -
MNXR103050_c13 | MNXM3 + MNXM734864 → MNXM1 + MNXM40333 + MNXM735771 | cytosol_13 | - | HLV40_RS02810 | -
MNXR188696_c13 | MNXM738068 + MNXM1103718 + MNXM735771 → MNXM1 + MNXM11 + MNXM1103302 + MNXM730898 | cytosol_13 | - | HLV40_RS00680 | -
MNXR146338_c13 | MNXM3 + MNXM741334 → H2O + MNXM729076 + MNXM286 | cytosol_13 | - | HLV40_RS04455 or HLV40_RS10450 | -
MNXR189852_c13 | H2O + MNXM3 + MNXM1103553 + MNXM58 → MNXM9 + MNXM11 + MNXM1103285 + MNXM1103086 | cytosol_13 | - | HLV40_RS13795 | -
MNXR152999_c13 | MNXM741334 + MNXM1103086 → 2 MNXM1 + MNXM728294 + MNXM729076 + MNXM726339 | cytosol_13 | - | - | -
MNXR104379_c13 | MNXM3 + MNXM602 → MNXM1 + MNXM40333 + MNXM1265 | cytosol_13 | - | HLV40_RS03285 or HLV40_RS04160 | -
MNXR105013_c13 | MNXM3 + MNXM529 + MNXM741611 → MNXM1 + MNXM40333 + MNXM9 + MNXM1446 | cytosol_13 | - | HLV40_RS00435 | -
MNXR146695_c13 | MNXM3 + MNXM1104679 + MNXM1446 → MNXM1 + MNXM40333 + MNXM9 + MNXM732166 | cytosol_13 | - | - | -
MNXR145901_c13 | MNXM732166 + MNXM733031 → MNXM1104823 + MNXM732761 | cytosol_13 | - | HLV40_RS00870 or HLV40_RS14545 or HLV40_RS15730 or (HLV40_RS00870 and HLV40_RS14545) or (HLV40_RS14545 and HLV40_RS15730) | -
MNXR151858_c13 | MNXM732761 + MNXM1104529 → MNXM1 + MNXM739668 + MNXM1102128 | cytosol_13 | - | HLV40_RS00565 or HLV40_RS03660 | -
MNXR140928_c13 | MNXM3 + MNXM1107671 + MNXM1107410 → MNXM1 + MNXM40333 + MNXM9 + MNXM1446 | cytosol_13 | - | HLV40_RS03660 | -
MNXR152273_c13 | MNXM3 + MNXM59271 + MNXM1107410 → MNXM1 + MNXM40333 + MNXM9 + MNXM147329 | cytosol_13 | - | - | -
MNXR105116_c13 | H2O + MNXM147329 → MNXM1105731 + MNXM1446 | cytosol_13 | - | HLV40_RS00690 or HLV40_RS05660 | -
MNXR146759_c13 | MNXM3 + MNXM731281 → MNXM1 + MNXM40333 + MNXM186 | cytosol_13 | - | HLV40_RS01060 or HLV40_RS11630 | -
MNXR102547_c13_r | MNXM727604 → MNXM275 | cytosol_13 | - | - | -
MNXR97932_c13 | MNXM275 → H2O + MNXM73 | cytosol_13 | - | none (spontaneous) | -
MNXR97364_c13 | MNXM73 + MNXM460 → MNXM23 + MNXM77 | cytosol_13 | - | HLV40_RS08605 | -
MNXR97932_c13_r | H2O + MNXM73 → MNXM275 | cytosol_13 | - | HLV40_RS02675 | -
MNXR102547_c13 | MNXM275 → MNXM727604 | cytosol_13 | - | HLV40_RS03910 or HLV40_RS05180 or HLV40_RS13265 | -
MNXR102353_c13 | H2O + MNXM90510 → MNXM9 + MNXM3774 | cytosol_13 | - | - | -
MNXR102349_c13 | H2O + MNXM90512 → MNXM9 + MNXM4940 | cytosol_13 | - | - | -
MNXR100030_c13 | H2O + MNXM37 → MNXM729302 + MNXM741173 | cytosol_13 | - | HLV40_RS11420 | -
MNXR188249_c13 | MNXM37 + MNXM1408 → MNXM1 + MNXM741173 + MNXM1103365 + MNXM1422 | cytosol_13 | - | HLV40_RS00060 | -
MNXR100813_c13 | MNXM1422 → H2O + MNXM1456 | cytosol_13 | - | HLV40_RS09900 | -
MNXR145603_c13_r | MNXM738804 + MNXM1103841 → MNXM123 + MNXM733156 | cytosol_13 | - | HLV40_RS01275 | -
MNXR145603_c13 | MNXM123 + MNXM733156 → MNXM738804 + MNXM1103841 | cytosol_13 | - | HLV40_RS01275 | -
MNXR95377_c13 | H2O + MNXM817 → MNXM26 + MNXM741175 | cytosol_13 | - | HLV40_RS06425 and HLV40_RS06430 and HLV40_RS06435 | -
MNXR95024_c13 | H2O + MNXM759 → MNXM9 + MNXM1802 | cytosol_13 | - | HLV40_RS07440 or HLV40_RS07445 or HLV40_RS07450 or HLV40_RS09475 or (HLV40_RS06695 and HLV40_RS09480 and HLV40_RS09485) or (HLV40_RS06695 and HLV40_RS09480 and HLV40_RS09485 and HLV40_RS09490) | -
MNXR153200_c13 | MNXM337 → MNXM737312 | cytosol_13 | - | - | -
MNXR96711_c13 | MNXM337 → MNXM23 + MNXM164 | cytosol_13 | - | - | -
MNXR145269_c13 | MNXM732487 + MNXM1104453 → MNXM11 + MNXM1101868 | cytosol_13 | - | HLV40_RS03115 or HLV40_RS16115 | -
MNXR188527_c13 | H2O + MNXM1101868 → MNXM9 + MNXM1103335 | cytosol_13 | - | HLV40_RS13170 or HLV40_RS16165 | -
MNXR145113_c13 | MNXM1104453 + MNXM733114 → MNXM11 + MNXM1101285 | cytosol_13 | - | HLV40_RS12815 or HLV40_RS15450 | -
MNXR188545_c13 | H2O + MNXM1103718 → MNXM1 + MNXM11 + MNXM1103302 | cytosol_13 | - | HLV40_RS04175 or HLV40_RS07665 | -
MNXR146346_c13 | MNXM741334 + MNXM1103718 → H2O + MNXM729076 + MNXM360 | cytosol_13 | - | HLV40_RS14790 | -
MNXR97203_c13 | H2O + MNXM360 → MNXM1 + MNXM11 + MNXM266 | cytosol_13 | - | HLV40_RS04175 | -
MNXR102033_c13 | H2O + MNXM266 → MNXM9 + MNXM704 | cytosol_13 | - | HLV40_RS13170 | -
MNXR102347_c13 | H2O + MNXM90509 → MNXM9 + MNXM4939 | cytosol_13 | - | - | -
MNXR151353_c13 | H2O + MNXM729216 → MNXM1105999 + MNXM731834 | cytosol_13 | - | HLV40_RS13675 | -
MNXR101039_c13 | MNXM731834 + MNXM232 → MNXM23 + MNXM191 | cytosol_13 | - | HLV40_RS09905 or HLV40_RS12845 | -
MNXR188543_c13 | H2O + MNXM1103553 → MNXM1 + MNXM11 + MNXM1101285 | cytosol_13 | - | HLV40_RS00615 or HLV40_RS04175 | -
MNXR188551_c13 | H2O + MNXM1103553 → MNXM1103400 + MNXM332 | cytosol_13 | - | HLV40_RS10670 or (HLV40_RS10660 and HLV40_RS10665) | -
MNXR146342_c13 | MNXM1103553 + MNXM741334 → H2O + MNXM729076 + MNXM344 | cytosol_13 | - | HLV40_RS04455 or HLV40_RS10450 | -
MNXR102057_c13 | H2O + MNXM344 → MNXM647 + MNXM332 | cytosol_13 | - | HLV40_RS10670 | -
MNXR100099_c13 | H2O + MNXM1561 → MNXM1 + MNXM9 + MNXM1189 | cytosol_13 | - | none (spontaneous) | -
MNXR99705_c13_r | MNXM1107192 → H2O + MNXM737340 | cytosol_13 | - | HLV40_RS07890 | -
MNXR138059_c13_r | MNXM737340 + MNXM739527 → MNXM722743 | cytosol_13 | - | - | -
MNXR138059_c13 | MNXM722743 → MNXM737340 + MNXM739527 | cytosol_13 | - | HLV40_RS05295 or HLV40_RS05305 or HLV40_RS07930 or HLV40_RS13535 | -
MNXR106586_c13 | MNXM739527 → MNXM1552 | cytosol_13 | - | HLV40_RS00880 | -
MNXR106586_c13_r | MNXM1552 → MNXM739527 | cytosol_13 | - | HLV40_RS06875 | -
MNXR104833_c13 | MNXM142 → MNXM29 + MNXM75 | cytosol_13 | - | HLV40_RS04575 or HLV40_RS14195 | -
MNXR104714_c13 | MNXM142 → MNXM729302 + MNXM159 | cytosol_13 | - | HLV40_RS09440 | -
MNXR96994_c13 | H2O + MNXM738068 → MNXM729302 + MNXM23 + MNXM124865 | cytosol_13 | - | HLV40_RS03285 or HLV40_RS04160 | -
MNXR104382_c13 | MNXM124865 + MNXM820 → MNXM1 + MNXM25 + MNXM123 | cytosol_13 | - | HLV40_RS10545 | -
MNXR138148_c13_r | MNXM124865 + MNXM304 → MNXM1020 + 2 MNXM1107418 | cytosol_13 | - | none (spontaneous) | -
MNXR138148_c13 | MNXM1020 + 2 MNXM1107418 → MNXM124865 + MNXM304 | cytosol_13 | - | - | -
MNXR138195_c13 | MNXM738068 → MNXM1105732 + MNXM1107418 | cytosol_13 | - | HLV40_RS09320 | -
MNXR99856_c13 | MNXM162426 + MNXM66 → MNXM740692 + MNXM91053 | cytosol_13 | - | HLV40_RS10215 and HLV40_RS10220 and HLV40_RS10225 and HLV40_RS10230 | -
MNXR99859_c13 | MNXM89949 + MNXM66 → MNXM740692 + MNXM91047 | cytosol_13 | - | HLV40_RS12990 | -
MNXR95564_c13 | MNXM89949 + MNXM91047 → MNXM740692 + MNXM90510 | cytosol_13 | - | HLV40_RS10530 | -
MNXR99879_c13 | MNXM66 + MNXM12236 → MNXM77 + MNXM12233 | cytosol_13 | - | HLV40_RS00985 | -
MNXR99880_c13 | MNXM66 + MNXM232 → MNXM191 + MNXM77 | cytosol_13 | - | HLV40_RS10215 and HLV40_RS10220 and HLV40_RS10225 and HLV40_RS10230 | -
MNXR99894_c13 | H2O + MNXM66 → MNXM9 + MNXM89612 | cytosol_13 | - | HLV40_RS10200 | -
MNXR95645_c13_r | MNXM728322 → MNXM737371 | cytosol_13 | - | HLV40_RS11145 | -
MNXR95645_c13 | MNXM737371 → MNXM728322 | cytosol_13 | - | HLV40_RS10540 or HLV40_RS11150 or (HLV40_RS10540 and HLV40_RS11150) or (HLV40_RS11145 and HLV40_RS11150 and HLV40_RS11155) | -
MNXR104313_c13 | MNXM738702 + MNXM732923 → MNXM5 + MNXM1105732 + MNXM741486 | cytosol_13 | - | - | -
MNXR192418_c13 | H2O + MNXM397 → MNXM1 + MNXM11 + MNXM1107940 | cytosol_13 | - | HLV40_RS05490 and HLV40_RS05495 and HLV40_RS05500 and HLV40_RS09975 | -
MNXR151449_c13 | H2O + MNXM1107940 → MNXM9 + MNXM730300 | cytosol_13 | - | HLV40_RS16530 | -
MNXR151400_c13 | MNXM730300 → MNXM734590 + MNXM728662 | cytosol_13 | - | HLV40_RS14940 | -
MNXR151670_c13 | MNXM1094289 + MNXM727657 → MNXM1 + MNXM726339 + MNXM1094288 | cytosol_13 | - | HLV40_RS09320 | -
MNXR152864_c13 | MNXM418 + MNXM1094289 → MNXM26 + MNXM732925 | cytosol_13 | - | HLV40_RS10545 | -
MNXR146396_c13 | 2 MNXM490899 + MNXM732925 → MNXM1 + MNXM726339 + MNXM738068 + MNXM729383 | cytosol_13 | - | HLV40_RS05635 or HLV40_RS11530 or HLV40_RS12555 | -
MNXR145622_c13_r | MNXM1104204 → H2O + MNXM1792 | cytosol_13 | - | - | -
MNXR145622_c13 | H2O + MNXM1792 → MNXM1104204 | cytosol_13 | - | HLV40_RS03810 | -
MNXR97433_c13 | H2O + MNXM772 → MNXM1 + MNXM1015 | cytosol_13 | - | HLV40_RS08570 | -
MNXR192055_c13_r | H2O + MNXM1104633 → MNXM1106166 | cytosol_13 | - | HLV40_RS05925 | -
MNXR192055_c13 | MNXM1106166 → H2O + MNXM1104633 | cytosol_13 | - | HLV40_RS01195 or HLV40_RS04615 | -
MNXR138624_c13 | MNXM1045 → H2O + MNXM440 | cytosol_13 | - | HLV40_RS02065 | -
MNXR151535_c13 | MNXM730763 → MNXM739945 + MNXM735090 | cytosol_13 | - | HLV40_RS04375 | -
MNXR99850_c13_r | MNXM405 → MNXM1453 | cytosol_13 | - | HLV40_RS12990 | -
MNXR152155_c13 | MNXM1107623 + 2 MNXM730514 → 2 MNXM1 + MNXM1105927 + 2 MNXM726711 + 2 MNXM90827 | cytosol_13 | - | - | -
MNXR96731_c13 | MNXM1107753 → MNXM26 + MNXM46 | cytosol_13 | - | HLV40_RS06425 and HLV40_RS06430 and HLV40_RS06435 | -
MNXR157435_c13_r | MNXM1107801 → 2 MNXM1107753 + MNXM726712 | cytosol_13 | - | none (spontaneous) | -
MNXR99093_c13 | H2O + MNXM162426 → MNXM1 + MNXM740692 + MNXM1107981 | cytosol_13 | - | HLV40_RS06945 | -
MNXR190956_c13_r | H2O + MNXM1104783 → MNXM1103315 | cytosol_13 | - | none (spontaneous) | -
MNXR190956_c13 | MNXM1103315 → H2O + MNXM1104783 | cytosol_13 | - | HLV40_RS10245 | -
MNXR153852_c13 | MNXM89949 + MNXM3448 → MNXM740692 + MNXM739592 | cytosol_13 | - | HLV40_RS09385 | -
MNXR99103_c13 | H2O + MNXM89949 → MNXM1 + MNXM740692 + MNXM1107900 | cytosol_13 | - | HLV40_RS01870 | -
MNXR154019_c13_r | MNXM1091957 → MNXM736064 | cytosol_13 | - | - | -
MNXR95853_c13 | MNXM916 → H2O + MNXM911 | cytosol_13 | - | HLV40_RS09500 | -
MNXR106628_c13_r | MNXM1275 → MNXM738804 | cytosol_13 | - | - | -
MNXR145040_c13 | MNXM1107695 → H2O + MNXM854 | cytosol_13 | - | HLV40_RS11550 or (HLV40_RS14285 and HLV40_RS14295 and HLV40_RS14290) | -
MNXR100219_c13 | MNXM854 → MNXM23 + MNXM475 | cytosol_13 | - | HLV40_RS14310 | -
MNXR145720_c13_r | MNXM1106000 → MNXM1106022 | cytosol_13 | - | - | -
MNXR145720_c13 | MNXM1106022 → MNXM1106000 | cytosol_13 | - | - | -
MNXR189904_c13 | 2 MNXM1102072 + MNXM414 → MNXM1 + 2 MNXM1102167 + MNXM739346 | cytosol_13 | - | HLV40_RS05165 | -
MNXR104300_c13 | H2O + MNXM729177 → MNXM25 + MNXM644 | cytosol_13 | - | HLV40_RS12700 and HLV40_RS12705 | -
MNXR97143_c13 | MNXM644 → MNXM529 | cytosol_13 | - | HLV40_RS02885 and HLV40_RS02890 and HLV40_RS02895 | -
MNXR97143_c13_r | MNXM529 → MNXM644 | cytosol_13 | - | HLV40_RS13515 | -
MNXR163238_c13 | MNXM731056 + MNXM1101474 → MNXM1 + MNXM1103932 + MNXM1102128 | cytosol_13 | - | HLV40_RS05305 or HLV40_RS07930 or HLV40_RS13535 | -
MNXR152254_c13 | MNXM1104702 → MNXM1104754 | cytosol_13 | - | HLV40_RS00540 | -
MNXR152254_c13_r | MNXM1104754 → MNXM1104702 | cytosol_13 | - | HLV40_RS12960 | -
MNXR153725_c13 | MNXM1107694 → H2O + MNXM854 | cytosol_13 | - | HLV40_RS13510 | -
MNXR100467_c13 | H2O + MNXM1312 → MNXM192 + MNXM117 | cytosol_13 | - | HLV40_RS02740 | -
MNXR146198_c13_r | MNXM736874 + MNXM765 → MNXM601 + MNXM736788 | cytosol_13 | - | HLV40_RS03985 | -
MNXR146198_c13 | MNXM601 + MNXM736788 → MNXM736874 + MNXM765 | cytosol_13 | - | HLV40_RS16165 | -
MNXR188247_c13_r | MNXM1104518 → H2O + MNXM1101868 | cytosol_13 | - | - | -
MNXR188549_c13 | H2O + MNXM1103428 → MNXM1 + MNXM11 + MNXM1101868 | cytosol_13 | - | HLV40_RS04700 | -
MNXR153432_c13_r | H2O + MNXM1106007 → MNXM1104724 | cytosol_13 | - | HLV40_RS15605 | -
MNXR153432_c13 | MNXM1104724 → H2O + MNXM1106007 | cytosol_13 | - | HLV40_RS15605 | -
MNXR95958_c13 | MNXM696 → H2O + MNXM13 + MNXM741664 | cytosol_13 | - | HLV40_RS05510 | -
MNXR146294_c13 | MNXM731817 → MNXM123 + MNXM1108056 | cytosol_13 | - | HLV40_RS04505 and HLV40_RS04645 | -
MNXR192416_c13 | MNXM1108056 → MNXM9407 | cytosol_13 | - | HLV40_RS11635 | -
MNXR101756_c13 | H2O + MNXM9407 → MNXM30887 | cytosol_13 | - | - | -
MNXR95880_c13 | H2O + MNXM147482 → 2 MNXM1 + MNXM9 + MNXM1107900 | cytosol_13 | - | - | -
MNXR95878_c13 | H2O + MNXM147614 → 2 MNXM1 + MNXM9 + MNXM1107981 | cytosol_13 | - | HLV40_RS09820 | -
MNXR156110_c13_r | H2O + MNXM1094261 → MNXM1091791 | cytosol_13 | - | HLV40_RS15605 | -
MNXR156110_c13 | MNXM1091791 → H2O + MNXM1094261 | cytosol_13 | - | HLV40_RS15605 | -
MNXR156109_c13_r | H2O + MNXM1093124 → MNXM1091795 | cytosol_13 | - | HLV40_RS15605 | -
MNXR156109_c13 | MNXM1091795 → H2O + MNXM1093124 | cytosol_13 | - | HLV40_RS15605 | -
MNXR156108_c13_r | H2O + MNXM1093301 → MNXM1091806 | cytosol_13 | - | HLV40_RS15605 | -
MNXR156108_c13 | MNXM1091806 → H2O + MNXM1093301 | cytosol_13 | - | HLV40_RS15605 | -
MNXR156107_c13_r | H2O + MNXM1093135 → MNXM1091800 | cytosol_13 | - | HLV40_RS15605 | -
MNXR156107_c13 | MNXM1091800 → H2O + MNXM1093135 | cytosol_13 | - | HLV40_RS15605 | -
MNXR156106_c13_r | H2O + MNXM1094073 → MNXM1091835 | cytosol_13 | - | HLV40_RS15605 | -
MNXR156106_c13 | MNXM1091835 → H2O + MNXM1094073 | cytosol_13 | - | HLV40_RS15605 | -
MNXR156105_c13_r | H2O + MNXM1094272 → MNXM1091773 | cytosol_13 | - | HLV40_RS15605 | -
MNXR156105_c13 | MNXM1091773 → H2O + MNXM1094272 | cytosol_13 | - | HLV40_RS15605 | -
MNXR156104_c13_r | H2O + MNXM1093137 → MNXM1091801 | cytosol_13 | - | HLV40_RS15605 | -
MNXR156104_c13 | MNXM1091801 → H2O + MNXM1093137 | cytosol_13 | - | HLV40_RS15605 | -
MNXR156103_c13_r | H2O + MNXM1093491 → MNXM1091822 | cytosol_13 | - | HLV40_RS15605 | -
MNXR156103_c13 | MNXM1091822 → H2O + MNXM1093491 | cytosol_13 | - | HLV40_RS15605 | -
MNXR156101_c13_r | H2O + MNXM1094269 → MNXM1091845 | cytosol_13 | - | HLV40_RS15605 | -
MNXR156101_c13 | MNXM1091845 → H2O + MNXM1094269 | cytosol_13 | - | HLV40_RS15605 | -
MNXR156100_c13_r | H2O + MNXM1093111 → MNXM1091799 | cytosol_13 | - | HLV40_RS15605 | -
MNXR156100_c13 | MNXM1091799 → H2O + MNXM1093111 | cytosol_13 | - | HLV40_RS15605 | -
MNXR156099_c13_r | H2O + MNXM1094429 → MNXM1091847 | cytosol_13 | - | HLV40_RS15605 | -
MNXR156099_c13 | MNXM1091847 → H2O + MNXM1094429 | cytosol_13 | - | HLV40_RS15605 | -
MNXR156102_c13_r | H2O + MNXM1092825 → MNXM1091778 | cytosol_13 | - | HLV40_RS15605 | -
MNXR156102_c13 | MNXM1091778 → H2O + MNXM1092825 | cytosol_13 | - | HLV40_RS15605 | -
MNXR156098_c13_r | MNXM1091757 → H2O + MNXM1091951 | cytosol_13 | - | HLV40_RS15605 | -
MNXR156097_c13_r | MNXM1091758 → H2O + MNXM1091994 | cytosol_13 | - | HLV40_RS15605 | -
MNXR156095_c13_r | MNXM1091834 → H2O + MNXM1094025 | cytosol_13 | - | HLV40_RS15605 | -
MNXR156093_c13_r | MNXM1091827 → H2O + MNXM1093996 | cytosol_13 | - | HLV40_RS15605 | -
MNXR156091_c13_r | MNXM1091830 → H2O + MNXM1094012 | cytosol_13 | - | HLV40_RS15605 | -
MNXR191571_c13_r | MNXM89661 → MNXM1107753 | cytosol_13 | - | HLV40_RS01225 or HLV40_RS09675 or HLV40_RS13015 | -
MNXR191427_c13_r | MNXM89661 → H2O + MNXM1092518 | cytosol_13 | - | HLV40_RS09190 | -
MNXR154367_c13_r | H2O + MNXM1092518 → MNXM1107753 | cytosol_13 | - | HLV40_RS11530 or HLV40_RS12555 | -
MNXR188663_c13 | H2O + MNXM1104563 → MNXM1 + MNXM727276 + MNXM737265 | cytosol_13 | - | - | -
MNXR156096_c13_r | MNXM1091825 → H2O + MNXM1093698 | cytosol_13 | - | HLV40_RS15605 | -
MNXR156094_c13_r | MNXM1091828 → H2O + MNXM1094000 | cytosol_13 | - | HLV40_RS15605 | -
MNXR156092_c13_r | MNXM1091831 → H2O + MNXM1094014 | cytosol_13 | - | HLV40_RS15605 | -
MNXR156090_c13_r | MNXM1091826 → H2O + MNXM1093833 | cytosol_13 | - | HLV40_RS15605 | -
MNXR156089_c13_r | MNXM1091809 → H2O + MNXM1093436 | cytosol_13 | - | HLV40_RS15605 | -
MNXR195383_c13 | MNXM664 → MNXM1137654 | cytosol_13 | - | HLV40_RS14430 | -
MNXR152157_c13 | MNXM727501 + 2 MNXM730514 → 2 MNXM1 + MNXM270 + 2 MNXM726711 + 2 MNXM90827 | cytosol_13 | - | HLV40_RS12720 or (HLV40_RS02995 and HLV40_RS03005) or (HLV40_RS03005 and HLV40_RS03000) or (HLV40_RS02995 and HLV40_RS03005 and HLV40_RS03000) | -
MNXR104255_c13 | MNXM727501 + 2 MNXM146231 → 4 MNXM1 + MNXM270 + 2 MNXM726711 + 2 MNXM145924 | cytosol_13 | - | HLV40_RS13265 | -
MNXR147607_c13_r | MNXM1108542 → MNXM1 + H2O + MNXM748 | cytosol_13 | - | HLV40_RS02050 | -
MNXR102247_c13 | H2O + MNXM829 → MNXM1 + MNXM716 | cytosol_13 | - | HLV40_RS11335 | -
MNXR146120_c13 | H2O + MNXM728132 → MNXM1 + MNXM11 + MNXM729421 | cytosol_13 | - | HLV40_RS16060 | -
MNXR146118_c13 | H2O + MNXM729421 → MNXM1397 | cytosol_13 | - | HLV40_RS05800 or HLV40_RS06760 | -
MNXR103169_c13 | MNXM1397 → MNXM1408 | cytosol_13 | - | HLV40_RS11335 | -
MNXR103169_c13_r | MNXM1408 → MNXM1397 | cytosol_13 | - | HLV40_RS03600 | -
MNXR108069_c13_r | MNXM162788 → MNXM1105912 | cytosol_13 | - | HLV40_RS06715 (can also be spontaneous) | -
MNXR108069_c13 | MNXM1105912 → MNXM162788 | cytosol_13 | - | HLV40_RS01870 | -
MNXR156088_c13_r | MNXM1091802 → H2O + MNXM1093195 | cytosol_13 | - | HLV40_RS15605 | -
MNXR103156_c13 | MNXM1489 → MNXM1455 | cytosol_13 | - | HLV40_RS12530 | -
MNXR153431_c13_r | H2O + MNXM1104717 → MNXM1104721 | cytosol_13 | - | HLV40_RS15605 | -
MNXR153431_c13 | MNXM1104721 → H2O + MNXM1104717 | cytosol_13 | - | HLV40_RS15605 | -
MNXR99538_e14 | 2 Citrate [extracellular space] + Iron (Fe3+) [extracellular space] + H2O [cytosol_14] + MNXM3 [cytosol_14] → MNXM1 [cytosol_14] + MNXM9 [cytosol_14] + MNXM40333 [cytosol_14] + 2 MNXM1107753 [cytosol_14] + MNXM726712 [cytosol_14] | several | - | - | -
MNXR191571_c14 | MNXM1107753 → MNXM89661 | cytosol_14 | - | HLV39_RS01460 or HLV39_RS08565 | -
MNXR191121_c14 | MNXM5 + MNXM89661 → MNXM738702 + MNXM13 + MNXM20 | cytosol_14 | - | - | -
MNXR136160_c14 | H2O + MNXM3 + MNXM13 + MNXM1105983 → 2 MNXM1 + MNXM9 + MNXM40333 + MNXM737371 | cytosol_14 | - | HLV39_RS04180 or HLV39_RS03810 or (HLV39_RS04175 and HLV39_RS04185) | -